A KEGG organism pathway
Organism: Haemophilus influenzae PittGG (nontypeable) (Prokaryotes > Bacteria > other Gammaproteobacteria > Haemophilus)
Derived from the reference map by orthology, which does not show that the pathway is active here.
Only part of this genome's gene assignments is listed here.

## Reaction sequence 1
1. Phosphoenolpyruvate + D-Erythrose 4-phosphate => 2-Dehydro-3-deoxy-D-arabino-heptonate 7-phosphate. Phosphoenolpyruvate + D-Erythrose 4-phosphate + H2O <=> 2-Dehydro-3-deoxy-D-arabino-heptonate 7-phosphate + Orthophosphate (R01826, EC 2.5.1.54). Catalysed by 3-deoxy-7-phosphoheptulonate synthase: CGSHiGG_00220.
2. 2-Dehydro-3-deoxy-D-arabino-heptonate 7-phosphate => 3-Dehydroquinate. 2-Dehydro-3-deoxy-D-arabino-heptonate 7-phosphate <=> 3-Dehydroquinate + Orthophosphate (R03083, EC 4.2.3.4). Catalysed by 3-dehydroquinate synthase: CGSHiGG_03655.
3. 3-Dehydroquinate <=> 3-Dehydroshikimate. 3-Dehydroquinate <=> 3-Dehydroshikimate + H2O (R03084, EC 4.2.1.10). Catalysed by 3-dehydroquinate dehydratase II: CGSHiGG_08430.
4. 3-Dehydroshikimate <=> Shikimate. Shikimate + NADP+ <=> 3-Dehydroshikimate + NADPH + H+ (R02413, EC 1.1.1.25). Catalysed by shikimate dehydrogenase: CGSHiGG_06560.
5. Shikimate => Shikimate 3-phosphate. ATP + Shikimate <=> ADP + Shikimate 3-phosphate (R02412, EC 2.7.1.71). Catalysed by shikimate kinase: CGSHiGG_03650.
6. Shikimate 3-phosphate <=> 5-O-(1-Carboxyvinyl)-3-phosphoshikimate. Phosphoenolpyruvate + Shikimate 3-phosphate <=> Orthophosphate + 5-O-(1-Carboxyvinyl)-3-phosphoshikimate (R03460, EC 2.5.1.19). Catalysed by 3-phosphoshikimate 1-carboxyvinyltransferase: CGSHiGG_10170.
7. 5-O-(1-Carboxyvinyl)-3-phosphoshikimate => Chorismate. 5-O-(1-Carboxyvinyl)-3-phosphoshikimate <=> Chorismate + Orthophosphate (R01714, EC 4.2.3.5). Catalysed by chorismate synthase: CGSHiGG_03590.

## Reaction sequence 2
1. Chorismate => Anthranilate. Chorismate + Ammonia <=> Anthranilate + Pyruvate + H2O (R00985, EC 4.1.3.27). Catalysed by anthranilate synthase component I: sbcB (CGSHiGG_00695); anthranilate synthase component II: CGSHiGG_00700. Alternatively: Chorismate + L-Glutamine <=> Anthranilate + Pyruvate + L-Glutamate (R00986, EC 4.1.3.27). Catalysed by anthranilate synthase component I: sbcB; anthranilate synthase component II: CGSHiGG_00700.
2. Anthranilate <=> N-(5-Phospho-D-ribosyl)anthranilate. N-(5-Phospho-D-ribosyl)anthranilate + Diphosphate <=> Anthranilate + 5-Phospho-alpha-D-ribose 1-diphosphate (R01073, EC 2.4.2.18). Catalysed by anthranilate phosphoribosyltransferase: trpD (CGSHiGG_00710).
3. N-(5-Phospho-D-ribosyl)anthranilate <=> 1-(2-Carboxyphenylamino)-1-deoxy-D-ribulose 5-phosphate (R03509, EC 5.3.1.24). Catalysed by indole-3-glycerol phosphate synthase / phosphoribosylanthranilate isomerase: CGSHiGG_00715.
4. 1-(2-Carboxyphenylamino)-1-deoxy-D-ribulose 5-phosphate <=> Indoleglycerol phosphate. 1-(2-Carboxyphenylamino)-1-deoxy-D-ribulose 5-phosphate <=> Indoleglycerol phosphate + CO2 + H2O (R03508, EC 4.1.1.48). Catalysed by indole-3-glycerol phosphate synthase / phosphoribosylanthranilate isomerase: CGSHiGG_00715.
5. Indoleglycerol phosphate <=> L-Tryptophan. L-Serine + Indoleglycerol phosphate <=> L-Tryptophan + D-Glyceraldehyde 3-phosphate + H2O (R02722, EC 4.2.1.20). Catalysed by tryptophan synthase alpha chain: CGSHiGG_01030; tryptophan synthase beta chain: CGSHiGG_01025.

## Reaction sequence 3
1. Chorismate <=> Prephenate (R01715, EC 5.4.99.5). Catalysed by chorismate mutase / prephenate dehydratase: CGSHiGG_09385; chorismate mutase / prephenate dehydrogenase: tyrA (CGSHiGG_01505).
2. Prephenate => Phenylpyruvate. Prephenate <=> Phenylpyruvate + H2O + CO2 (R01373, EC 4.2.1.51). Catalysed by chorismate mutase / prephenate dehydratase: CGSHiGG_09385.
3. Phenylpyruvate <=> L-Phenylalanine. L-Phenylalanine + 2-Oxoglutarate <=> Phenylpyruvate + L-Glutamate (R00694, EC 2.6.1.1, 2.6.1.9). Catalysed by aspartate aminotransferase: CGSHiGG_10005; histidinol-phosphate aminotransferase: CGSHiGG_05595.

## Reaction sequence 4
1. Chorismate <=> Prephenate. Reaction R01715 (CGSHiGG_09385, tyrA), as in step 1 of reaction sequence 3.
2. Prephenate <=> 3-(4-Hydroxyphenyl)pyruvate. Prephenate + NAD+ <=> 3-(4-Hydroxyphenyl)pyruvate + CO2 + NADH + H+ (R01728, EC 1.3.1.12). Catalysed by chorismate mutase / prephenate dehydrogenase: tyrA.
3. 3-(4-Hydroxyphenyl)pyruvate <=> L-Tyrosine. L-Tyrosine + 2-Oxoglutarate <=> 3-(4-Hydroxyphenyl)pyruvate + L-Glutamate (R00734, EC 2.6.1.1, 2.6.1.9). Catalysed by aspartate aminotransferase: CGSHiGG_10005; histidinol-phosphate aminotransferase: CGSHiGG_05595.

## Further reactions
  L-Arogenate => L-Phenylalanine. L-Arogenate <=> L-Phenylalanine + H2O + CO2 (R00691, EC 4.2.1.51). Catalysed by chorismate mutase / prephenate dehydratase: CGSHiGG_09385.
  Indoleglycerol phosphate <=> Indole. Indoleglycerol phosphate <=> Indole + D-Glyceraldehyde 3-phosphate (R02340, EC 4.2.1.20). Catalysed by tryptophan synthase alpha chain: CGSHiGG_01030; tryptophan synthase beta chain: CGSHiGG_01025.
  Indole => L-Tryptophan. L-Serine + Indole <=> L-Tryptophan + H2O (R00674, EC 4.2.1.20). Catalysed by tryptophan synthase alpha chain: CGSHiGG_01030; tryptophan synthase beta chain: CGSHiGG_01025.

The pathway described above: Phenylalanine, tyrosine and tryptophan biosynthesis - Haemophilus influenzae PittGG (nontypeable)
KEGG pathway hiq00400
Class: Metabolism > Amino acid metabolism

## Modules complete in this genome
  Shikimate pathway, phosphoenolpyruvate + erythrose-4P => chorismate (M00022)
  Tryptophan biosynthesis, chorismate => tryptophan (M00023)
